bin_7_acI-B2_SEED_model (celawson87/reverseEcology): Exchange and demand reactions
Organism: an organism or community that the file does not name
56 reactions.

Boundary reactions, extracellular_0, both ways: met-L-ala-L; L-Valine; Ala-Leu; Thyminose; Mg; Gly-Cys; Vitamin B12; Phosphate; Gly-Tyr; Spermidine; Glycerol-3-phosphate; K+; Cys-Gly; ala-L-glu-L; Nitrate; gly-asp-L; Ala-His; Gly-Leu; D-Ribose; ala-L-asp-L; Maltohexaose; Taurine; Ala-Gln; L-Isoleucine; NH3; L-Leucine; Fe2+; Cl-; BIOT; gly-glu-L; Mn2+; Gly-Gln; gly-asn-L; Amylotriose; Cytosine; Ni2+; Sulfate; L-alanylglycine; Cbl; Thiamin; Gly-Met; Uracil; Co2+; Maltose; Gly-Phe; Urea; Putrescine; Vitamin B12r; ala-L-Thr-L; gly-pro-L; Allantoin; fe3; H2O; CO2; O2.

Boundary reactions, cytosol_0, both ways: Biomass.